Generated by homology with MetaCyc database (JunGeng/Microbiota-D3): L-arginine biosynthesis I (via L-ornithine)
Organism: Edwardsiella tarda
4 reactions and 4 genes.

1. carbamoyl phosphate synthase;carbamoyl-phosphate synthetase;carbamoyl phosphate synthetase;glutamine-dependent carbamoyl-phosphate synthase;carbamoyl-phosphate synthase (glutamine-hydrolysing) (CARBPSYN-RXN), EC 6.3.5.5
   2 ATP + L-glutamine + hydrogencarbonate + H2O -> 2 ADP + carbamoyl phosphate + L-glutamate + 2 H+ + phosphate  (system)
   Genes: carA

2. L-ornithine carbamoyltransferase;ornithine carbamoyltransferase, catabolic (ORNCARBAMTRANSFER-RXN), EC 2.1.3.3
   carbamoyl phosphate + L-ornithine <-> L-citrulline + H+ + phosphate  (system)
   Genes: WP_005289883.1

3. arginosuccinate synthetase;argininosuccinate synthase (ARGSUCCINSYN-RXN), EC 6.3.4.5
   ATP + L-aspartate + L-citrulline -> AMP + L-arginino-succinate + diphosphate + H+  (system)
   Genes: WP_005297431.1

4. argininosuccinate lyase;argininosuccinase (ARGSUCCINLYA-RXN), EC 4.3.2.1
   L-arginino-succinate <-> L-arginine + fumarate  (system)
   Genes: WP_005297434.1